One subsystem of Path2Models BMID000000142425, a genome-scale metabolic model of Calothrix sp. PCC 6303: 9 reactions and 6 genes.
The model assigns no subsystems; reactions are grouped by the KEGG pathway of their KEGG reaction, so a group may be only a fragment of its pathway. Arrows are two-way because the pipeline did not curate directions.

reaction | equation | compartment | EC | gene rule | PMID
Pyridoxamine:oxygen oxidoreductase (deaminating) | H2O + dioxygen + pyridoxaminium(1+) ⇌ NH4(+) + hydrogen peroxide + pyridoxal | intracellular | 1.4.3.5 | Cal6303_3503 | -
Pyridoxamine-5'-phosphate:oxygen oxidoreductase (deaminating) | H2O + pyridoxamine 5'-phosphate(1-) + dioxygen ⇌ NH4(+) + pyridoxal 5'-phosphate + hydrogen peroxide | intracellular | 1.4.3.5 | Cal6303_3503 | -
Pyridoxine 5-phosphate:oxygen oxidoreductase | dioxygen + pyridoxine 5'-phosphate(2-) ⇌ pyridoxal 5'-phosphate + hydrogen peroxide | intracellular | 1.4.3.5 | Cal6303_3503 | -
Pyridoxine:oxygen oxidoreductase (deaminating) | dioxygen + pyridoxine ⇌ hydrogen peroxide + pyridoxal | intracellular | 1.1.3.12, 1.4.3.5 | Cal6303_3503 | -
Pyridoxine:NADP+ 4-oxidoreductase | H(+) + pyridoxal + NADPH ⇌ pyridoxine + NADP(+) | intracellular | 1.1.1.65 | Cal6303_3503 | -
NAD-dependent threonine 4-phosphate dehydrogenase | 2 H(+) + NADH(2-) + (2S)-2-amino-3-oxo-4-(phosphonatooxy)butanoate ⇌ 4-(phosphonooxy)-L-threonine + NAD(+) | intracellular | 1.1.1.262 | Cal6303_4971 | -
O-Phospho-4-hydroxy-L-threonine phospho-lyase (adding water) | H2O + 4-(phosphonooxy)-L-threonine ⇌ 4-hydroxy-L-threonine + phosphate | intracellular | 4.2.3.1 | Cal6303_1872 or Cal6303_3350 | -
O-Phospho-4-hydroxy-L-threonine:2-oxoglutarate aminotransferase | 2-oxoglutarate + 4-(phosphonooxy)-L-threonine ⇌ (R)-3-hydroxy-2-oxo-4-(phosphonatoooxy)butanoate + L-glutamate | intracellular | 2.6.1.52 | Cal6303_0946 | -
pyridoxine 5'-phosphate synthase | H(+) + 2 H2O + pyridoxine 5'-phosphate(2-) + phosphate ⇌ 3-ammonio-2-oxopropyl phosphate(1-) + 1-deoxy-D-xylulose 5-phosphate(2-) | intracellular | 2.6.99.2 | Cal6303_4684 | -

Genes: Cal6303_3503, Cal6303_1872, Cal6303_3350, Cal6303_4971, Cal6303_0946, Cal6303_4684

Subsystem: Vitamin B6 metabolism